One subsystem of Path2Models BMID000000141666, a genome-scale metabolic model of Acetobacter pasteurianus IFO 3283-01-42C: 1 reaction and 1 gene.
The model assigns no subsystems; reactions are grouped by the KEGG pathway of their KEGG reaction, so a group may be only a fragment of its pathway. Arrows are two-way because the pipeline did not curate directions.

- 2 H(+) + NADH(2-) + salicylate + dioxygen <-> CO(2) + catechol + H2O + NAD(+) in the intracellular. salicylate,NADH:oxygen oxidoreductase (1-hydroxylating, decarboxylating) (EC 1.14.13.1), encoded by MetaCyc_GI0T_2383_MONOMER.

Subsystem: Polycyclic aromatic hydrocarbon degradation